Nucleotide metabolism - Acidithiobacillus sp. M4-SHS-6
KEGG pathway acms01232
Organism: Acidithiobacillus sp. M4-SHS-6 (Prokaryotes > Bacteria > other Pseudomonadota > Acidithiobacillus)
The steps and any description are KEGG's general ones. This genome's genes are matched to them by orthology.
Only part of this genome's gene assignments is listed here.
Class: Pathway map

Pyrimidine ribonucleotide biosynthesis, UMP => UDP/UTP,CDP/CTP (module M00052, complete in this genome)
1. UMP <=> UDP. ATP + UMP <=> ADP + UDP (R00158, EC 2.7.4.22). Catalysed by uridylate kinase: pyrH (ACJU26_07260).
2. UDP <=> UTP. ATP + UDP <=> ADP + UTP (R00156, EC 2.7.4.6). Catalysed by nucleoside-diphosphate kinase: ndk (ACJU26_08495).
3. UTP => CTP. ATP + UTP + Ammonia <=> ADP + Orthophosphate + CTP (R00571, EC 6.3.4.2). Catalysed by CTP synthase: ACJU26_04870. Alternatively: ATP + UTP + L-Glutamine + H2O <=> ADP + Orthophosphate + CTP + L-Glutamate (R00573, EC 6.3.4.2). Catalysed by CTP synthase: ACJU26_04870.
4. CTP <=> CDP. ATP + CDP <=> ADP + CTP (R00570, EC 2.7.4.6). Catalysed by nucleoside-diphosphate kinase: ndk.

Pyrimidine deoxyribonucleotide biosynthesis, UDP => dTTP (module M00938, complete in this genome)
1. UDP <=> dUDP. Reaction R02018.
2. dUDP <=> dUTP. ATP + dUDP <=> ADP + dUTP (R02331, EC 2.7.4.6). Catalysed by nucleoside-diphosphate kinase: ndk.
3. dUTP => dUMP. dUTP + H2O <=> dUMP + Diphosphate (R02100, EC 3.6.1.23). Catalysed by dUTP diphosphatase: dut (ACJU26_13880).
4. dUMP => dTMP. 5,10-Methylenetetrahydrofolate + dUMP + NADPH + H+ <=> Tetrahydrofolate + dTMP + NADP+ (R06613, EC 2.1.1.148). Catalysed by thymidylate synthase (FAD): thyX (ACJU26_04620).
5. dTMP => dTDP. ATP + dTMP <=> ADP + dTDP (R02094, EC 2.7.4.9). Catalysed by dTMP kinase: tmk (ACJU26_10080).
6. dTDP <=> dTTP. ATP + dTDP <=> ADP + dTTP (R02093, EC 2.7.4.6). Catalysed by nucleoside-diphosphate kinase: ndk.

Adenine ribonucleotide biosynthesis, IMP => ADP,ATP (module M00049, complete in this genome)
1. IMP => N6-(1,2-Dicarboxyethyl)-AMP. Reaction R01135.
2. N6-(1,2-Dicarboxyethyl)-AMP => AMP. N6-(1,2-Dicarboxyethyl)-AMP <=> Fumarate + AMP (R01083, EC 4.3.2.2). Catalysed by adenylosuccinate lyase: purB (ACJU26_11935).
3. AMP <=> ADP. Reaction R00127 or R00333.
4. ADP <=> ATP. ATP + NDP <=> ADP + Nucleoside triphosphate (R00331, EC 2.7.4.6). Catalysed by nucleoside-diphosphate kinase: ndk.

Deoxyribonucleotide biosynthesis, ADP/GDP/CDP/UDP => dATP/dGTP/dCTP/dUTP (module M00053, partly present)
1. ADP => dADP. Reaction R02017.
2. dADP <=> dATP. ATP + dADP <=> ADP + dATP (R01137, EC 2.7.4.6). Catalysed by nucleoside-diphosphate kinase: ndk.
3. New starting compound: GDP => dGDP. Reaction R02019.
4. dGDP <=> dGTP. ATP + dGDP <=> ADP + dGTP (R01857, EC 2.7.4.6). Catalysed by nucleoside-diphosphate kinase: ndk.
5. New starting compound: CDP => dCDP. Reaction R02024.
6. dCDP <=> dCTP. ATP + dCDP <=> ADP + dCTP (R02326, EC 2.7.4.6). Catalysed by nucleoside-diphosphate kinase: ndk.
7. New starting compound: UDP <=> dUDP. Reaction R02018.
8. dUDP <=> dUTP. Reaction R02331 (ndk), as in step 2 of module M00938.

Guanine ribonucleotide biosynthesis, IMP => GDP,GTP (module M00050, partly present)
1. IMP => Xanthosine 5'-phosphate. Reaction R01130.
2. Xanthosine 5'-phosphate => GMP. ATP + Xanthosine 5'-phosphate + Ammonia <=> AMP + Diphosphate + GMP (R01230, EC 6.3.5.2). Catalysed by GMP synthase (glutamine-hydrolysing): guaA (ACJU26_10490). Alternatively: ATP + Xanthosine 5'-phosphate + L-Glutamine + H2O <=> AMP + Diphosphate + GMP + L-Glutamate (R01231, EC 6.3.5.2). Catalysed by GMP synthase (glutamine-hydrolysing): guaA.
3. GMP <=> GDP. Reaction R00332.
4. GDP <=> GTP. ATP + GDP <=> ADP + GTP (R00330, EC 2.7.4.6). Catalysed by nucleoside-diphosphate kinase: ndk.

Further reactions
IMP => Inosine. IMP + H2O <=> Inosine + Orthophosphate (R01126, EC 3.1.3.5). Catalysed by 5'/3'-nucleotidase: surE (ACJU26_12845).
AMP => Adenosine. AMP + H2O <=> Adenosine + Orthophosphate (R00183, EC 3.1.3.5). Catalysed by 5'/3'-nucleotidase: surE.
GMP => Guanosine. GMP + H2O <=> Guanosine + Orthophosphate (R01227, EC 3.1.3.5). Catalysed by 5'/3'-nucleotidase: surE.
dGMP => Deoxyguanosine. dGMP + H2O <=> Deoxyguanosine + Orthophosphate (R01968, EC 3.1.3.5). Catalysed by 5'/3'-nucleotidase: surE.
Uracil => UMP. UMP + Diphosphate <=> Uracil + 5-Phospho-alpha-D-ribose 1-diphosphate (R00966, EC 2.4.2.9). Catalysed by pyrimidine operon attenuation protein / uracil phosphoribosyltransferase: pyrR (ACJU26_00630).
UMP => Uridine. UMP + H2O <=> Uridine + Orthophosphate (R00963, EC 3.1.3.5). Catalysed by 5'/3'-nucleotidase: surE.
CMP => Cytidine. CMP + H2O <=> Cytidine + Orthophosphate (R00511, EC 3.1.3.5). Catalysed by 5'/3'-nucleotidase: surE.
CMP <=> CDP. ATP + CMP <=> ADP + CDP (R00512, EC 2.7.4.25). Catalysed by CMP/dCMP kinase: cmk (ACJU26_10810).
dUMP => dUDP. ATP + dUMP <=> ADP + dUDP (R02098, EC 2.7.4.9). Catalysed by dTMP kinase: tmk.
dUMP => Deoxyuridine. dUMP + H2O <=> Deoxyuridine + Orthophosphate (R02102, EC 3.1.3.5). Catalysed by 5'/3'-nucleotidase: surE.
dCMP => Deoxycytidine. dCMP + H2O <=> Deoxycytidine + Orthophosphate (R01664, EC 3.1.3.5). Catalysed by 5'/3'-nucleotidase: surE.
dCMP <=> dCDP. ATP + dCMP <=> ADP + dCDP (R01665, EC 2.7.4.25). Catalysed by CMP/dCMP kinase: cmk.
dCTP => dUTP. dCTP + H2O <=> dUTP + Ammonia (R02325, EC 3.5.4.13). Catalysed by dCTP deaminase: dcd (ACJU26_12870).
dTMP => Thymidine. dTMP + H2O <=> Thymidine + Orthophosphate (R01569, EC 3.1.3.5). Catalysed by 5'/3'-nucleotidase: surE.
Adenosine <=> AMP. ATP + Adenosine <=> ADP + AMP (R00185, EC 2.7.1.20). Catalysed by adenosine kinase: ACJU26_12610.
Xanthosine 5'-phosphate => Xanthosine. Xanthosine 5'-phosphate + H2O <=> Xanthosine + Orthophosphate (R02719, EC 3.1.3.5). Catalysed by 5'/3'-nucleotidase: surE.
XTP => Xanthosine 5'-phosphate. XTP + H2O <=> Xanthosine 5'-phosphate + Diphosphate (R02720, EC 3.6.1.66). Catalysed by XTP/dITP diphosphohydrolase: rdgB (ACJU26_11770).
dIDP <=> dITP. ATP + dIDP <=> ADP + dITP (R03530, EC 2.7.4.6). Catalysed by nucleoside-diphosphate kinase: ndk.
dITP => 2'-Deoxyinosine 5'-phosphate. dITP + H2O <=> 2'-Deoxyinosine 5'-phosphate + Diphosphate (R03531, EC 3.6.1.66). Catalysed by XTP/dITP diphosphohydrolase: rdgB.
2'-Deoxyinosine 5'-phosphate => Deoxyinosine. 2'-Deoxyinosine 5'-phosphate + H2O <=> Deoxyinosine + Orthophosphate (R12958, EC 3.1.3.5). Catalysed by 5'/3'-nucleotidase: surE.
IDP <=> ITP. ATP + IDP <=> ADP + ITP (R00722, EC 2.7.4.6). Catalysed by nucleoside-diphosphate kinase: ndk.
dAMP => Deoxyadenosine. dAMP + H2O <=> Deoxyadenosine + Orthophosphate (R02088, EC 3.1.3.5). Catalysed by 5'/3'-nucleotidase: surE.

Modules complete in this genome
Adenine ribonucleotide biosynthesis, IMP => ADP,ATP (M00049)
Pyrimidine ribonucleotide biosynthesis, UMP => UDP/UTP,CDP/CTP (M00052)
Pyrimidine deoxyribonucleotide biosynthesis, UDP => dTTP (M00938)
